One subsystem of AGORA2 Bacillus pseudomycoides Rock3 17, a genome-scale metabolic model of Bacillus pseudomycoides Rock3 17, version 2.01: 4 reactions and 7 genes.

1. Alanyl Aminopeptidase (Cys-Gly), EC 3.4.11.1, 3.4.11.2, 3.4.11.23, 3.4.13.-, 3.4.13.18
   L-cysteinylglycine + H2O => L-cysteine + Glycine  (cytosol)
   Genes: (Bacillus_pseudomycoides_Rock3_17__.RAST.CDS.4866 or Bacillus_pseudomycoides_Rock3_17__.RAST.CDS.134 or Bacillus_pseudomycoides_Rock3_17__.RAST.CDS.1424) or Bacillus_pseudomycoides_Rock3_17__.RAST.CDS.4420 or (Bacillus_pseudomycoides_Rock3_17__.RAST.CDS.3690 or Bacillus_pseudomycoides_Rock3_17__.RAST.CDS.3340) or Bacillus_pseudomycoides_Rock3_17__.RAST.CDS.2182

2. Gamma-Glutamylcysteine Synthetase, EC 6.3.2.2
   ATP + L-cysteine + L-glutamate => ADP + gamma-L-Glutamyl-L-cysteine + H+ + phosphate  (cytosol)

3. Glutathione Synthetase, EC 6.3.2.3
   ATP + gamma-L-Glutamyl-L-cysteine + Glycine => ADP + Reduced glutathione + H+ + phosphate  (cytosol)

4. Gamma-glutamyltransferase, EC 2.3.2.2
   L-cysteinylglycine + L-glutamate => Reduced glutathione + H2O  (cytosol)

Subsystem: Glutathione metabolism